A KEGG organism pathway
Organism: Variovorax paradoxus S110 (Prokaryotes > Bacteria > Betaproteobacteria > Variovorax) (part 5 of 10)
The steps and any description are KEGG's general ones. This genome's genes are matched to them by orthology.

## Reaction sequence 70 (genes listed for only part of it)
6. From the product of step 3: L-Homoserine <=> O-Phospho-L-homoserine. Reaction R01771 (Vapar_1540), as in step 4 of reaction sequence 25.
7. O-Phospho-L-homoserine <=> L-Cystathionine. Reaction R13363. No gene is listed for this step.
8. L-Cystathionine <=> L-Homocysteine. L-Cystathionine + H2O <=> L-Homocysteine + Ammonia + Pyruvate (R01286, EC 4.4.1.13). Catalysed by cysteine-S-conjugate beta-lyase: Vapar_1884, Vapar_2203, Vapar_3976; cysteine-S-conjugate beta-lyase: Vapar_2106.
9. L-Homocysteine <=> L-Methionine. 5-Methyltetrahydrofolate + L-Homocysteine <=> Tetrahydrofolate + L-Methionine (R00946, EC 2.1.1.13). Catalysed by 5-methyltetrahydrofolate--homocysteine methyltransferase: Vapar_0167, Vapar_0171. Alternatively: 5-Methyltetrahydropteroyltri-L-glutamate + L-Homocysteine <=> Tetrahydropteroyltri-L-glutamate + L-Methionine (R04405, EC 2.1.1.14). Catalysed by 5-methyltetrahydropteroyltriglutamate--homocysteine methyltransferase: Vapar_3248.

## Reaction sequence 71 (genes listed for only part of it)
1. Malonyl-[acyl-carrier protein] <=> Malonyl-[acp] methyl ester. S-Adenosyl-L-methionine + Malonyl-[acyl-carrier protein] <=> S-Adenosyl-L-homocysteine + Malonyl-[acp] methyl ester (R09543, EC 2.1.1.197). Catalysed by malonyl-CoA O-methyltransferase: Vapar_4394.
2. Malonyl-[acp] methyl ester <=> 3-Ketoglutaryl-[acp] methyl ester. Malonyl-[acp] methyl ester + Malonyl-[acyl-carrier protein] <=> 3-Ketoglutaryl-[acp] methyl ester + CO2 + Acyl-carrier protein (R10115, EC 2.3.1.179, 2.3.1.41). Catalysed by 3-oxoacyl-[acyl-carrier-protein] synthase I: Vapar_0262, Vapar_0539, Vapar_3383; 3-oxoacyl-[acyl-carrier-protein] synthase II: Vapar_0033, Vapar_1393, Vapar_1846.
3. 3-Ketoglutaryl-[acp] methyl ester <=> 3-Hydroxyglutaryl-[acp] methyl ester. 3-Ketoglutaryl-[acp] methyl ester + NADPH + H+ <=> 3-Hydroxyglutaryl-[acp] methyl ester + NADP+ (R10116, EC 1.1.1.100). Catalysed by 3-oxoacyl-[acyl-carrier protein] reductase: Vapar_0624, Vapar_1256, Vapar_1391, Vapar_1499, Vapar_1509, Vapar_1720, Vapar_2678, Vapar_5033, Vapar_5678, Vapar_5771.
4. 3-Hydroxyglutaryl-[acp] methyl ester <=> Enoylglutaryl-[acp] methyl ester. 3-Hydroxyglutaryl-[acp] methyl ester <=> Enoylglutaryl-[acp] methyl ester + H2O (R10117, EC 4.2.1.59). Catalysed by 3-hydroxyacyl-[acyl-carrier-protein] dehydratase: Vapar_2610.
5. Enoylglutaryl-[acp] methyl ester <=> Glutaryl-[acp] methyl ester. Enoylglutaryl-[acp] methyl ester + NADPH + H+ <=> Glutaryl-[acp] methyl ester + NADP+ (R10118, EC 1.3.1.10). Catalysed by enoyl-[acyl-carrier protein] reductase I: Vapar_2740.
6. Glutaryl-[acp] methyl ester <=> 3-Ketopimeloyl-[acp] methyl ester. Glutaryl-[acp] methyl ester + Malonyl-[acyl-carrier protein] <=> 3-Ketopimeloyl-[acp] methyl ester + CO2 + Acyl-carrier protein (R10119, EC 2.3.1.179, 2.3.1.41). Catalysed by 3-oxoacyl-[acyl-carrier-protein] synthase I: Vapar_0262, Vapar_0539, Vapar_3383; 3-oxoacyl-[acyl-carrier-protein] synthase II: Vapar_0033, Vapar_1393, Vapar_1846.
7. 3-Ketopimeloyl-[acp] methyl ester <=> 3-Hydroxypimeloyl-[acp] methyl ester. 3-Ketopimeloyl-[acp] methyl ester + NADPH + H+ <=> 3-Hydroxypimeloyl-[acp] methyl ester + NADP+ (R10120, EC 1.1.1.100). Catalysed by 3-oxoacyl-[acyl-carrier protein] reductase: Vapar_0624, Vapar_1256, Vapar_1391, Vapar_1499, Vapar_1509, Vapar_1720, Vapar_2678, Vapar_5033, Vapar_5678, Vapar_5771.
8. 3-Hydroxypimeloyl-[acp] methyl ester <=> Enoylpimeloyl-[acp] methyl ester. 3-Hydroxypimeloyl-[acp] methyl ester <=> Enoylpimeloyl-[acp] methyl ester + H2O (R10121, EC 4.2.1.59). Catalysed by 3-hydroxyacyl-[acyl-carrier-protein] dehydratase: Vapar_2610.
9. Enoylpimeloyl-[acp] methyl ester <=> Pimeloyl-[acyl-carrier protein] methyl ester. Enoylpimeloyl-[acp] methyl ester + NADPH + H+ <=> Pimeloyl-[acyl-carrier protein] methyl ester + NADP+ (R10122, EC 1.3.1.10). Catalysed by enoyl-[acyl-carrier protein] reductase I: Vapar_2740.
10. Pimeloyl-[acyl-carrier protein] methyl ester <=> Pimeloyl-[acyl-carrier protein]. Reaction R09725. No gene is listed for this step.

## Reaction sequence 72
1. Phenylacetic acid <=> Phenylacetyl-CoA. ATP + Phenylacetic acid + CoA <=> AMP + Diphosphate + Phenylacetyl-CoA (R02539, EC 6.2.1.30). Catalysed by phenylacetate-CoA ligase: Vapar_1236.
2. Phenylacetyl-CoA <=> 2-(1,2-Epoxy-1,2-dihydrophenyl)acetyl-CoA. Phenylacetyl-CoA + Oxygen + NADPH + H+ <=> 2-(1,2-Epoxy-1,2-dihydrophenyl)acetyl-CoA + H2O + NADP+ (R09838, EC 1.14.13.149). Catalysed by ring-1,2-phenylacetyl-CoA epoxidase subunit PaaA: Vapar_1235; ring-1,2-phenylacetyl-CoA epoxidase subunit PaaB: Vapar_1234; ring-1,2-phenylacetyl-CoA epoxidase subunit PaaC: Vapar_1233; ring-1,2-phenylacetyl-CoA epoxidase subunit PaaD: Vapar_1232; ring-1,2-phenylacetyl-CoA epoxidase subunit PaaE: Vapar_1231.
3. 2-(1,2-Epoxy-1,2-dihydrophenyl)acetyl-CoA <=> 2-Oxepin-2(3H)-ylideneacetyl-CoA (R09837, EC 5.3.3.18). Catalysed by 2-(1,2-epoxy-1,2-dihydrophenyl)acetyl-CoA isomerase: Vapar_0444, Vapar_1238, Vapar_5774.
4. 2-Oxepin-2(3H)-ylideneacetyl-CoA <=> 3-Oxo-5,6-dehydrosuberyl-CoA semialdehyde. 2-Oxepin-2(3H)-ylideneacetyl-CoA + H2O <=> 3-Oxo-5,6-dehydrosuberyl-CoA semialdehyde (R09836, EC 3.3.2.12). Catalysed by oxepin-CoA hydrolase / 3-oxo-5,6-dehydrosuberyl-CoA semialdehyde dehydrogenase: Vapar_1226.
5. 3-Oxo-5,6-dehydrosuberyl-CoA semialdehyde <=> 3-Oxo-5,6-dehydrosuberyl-CoA. 3-Oxo-5,6-dehydrosuberyl-CoA semialdehyde + NADP+ + H2O <=> 3-Oxo-5,6-dehydrosuberyl-CoA + NADPH + H+ (R09820, EC 1.2.1.91). Catalysed by oxepin-CoA hydrolase / 3-oxo-5,6-dehydrosuberyl-CoA semialdehyde dehydrogenase: Vapar_1226.
6. 3-Oxo-5,6-dehydrosuberyl-CoA <=> 5-Carboxy-2-pentenoyl-CoA. 3-Oxo-5,6-dehydrosuberyl-CoA + CoA <=> 5-Carboxy-2-pentenoyl-CoA + Acetyl-CoA (R09839, EC 2.3.1.223). Catalysed by 2-(1,2-epoxy-1,2-dihydrophenyl)acetyl-CoA isomerase: Vapar_0444, Vapar_1238, Vapar_5774.
7. 5-Carboxy-2-pentenoyl-CoA <=> (3S)-3-Hydroxyadipyl-CoA. 5-Carboxy-2-pentenoyl-CoA + H2O <=> (3S)-3-Hydroxyadipyl-CoA (R06942, EC 4.2.1.17). Catalysed by enoyl-CoA hydratase: Vapar_4646; 3-hydroxyacyl-CoA dehydrogenase / enoyl-CoA hydratase / 3-hydroxybutyryl-CoA epimerase: Vapar_5874.
8. (3S)-3-Hydroxyadipyl-CoA <=> 3-Oxoadipyl-CoA. (3S)-3-Hydroxyadipyl-CoA + NAD+ <=> 3-Oxoadipyl-CoA + NADH + H+ (R06941, EC 1.1.1.157, 1.1.1.35). Catalysed by 3-hydroxybutyryl-CoA dehydrogenase: Vapar_1486, Vapar_2632, Vapar_4944; 3-hydroxyacyl-CoA dehydrogenase / enoyl-CoA hydratase / 3-hydroxybutyryl-CoA epimerase: Vapar_5874.
9. 3-Oxoadipyl-CoA <=> Succinyl-CoA. Succinyl-CoA + Acetyl-CoA <=> CoA + 3-Oxoadipyl-CoA (R00829, EC 2.3.1.16). Catalysed by acetyl-CoA acyltransferase: Vapar_0814, Vapar_3455.

## Reaction sequence 73 (genes listed for only part of it)
1. D-Glyceraldehyde 3-phosphate + Pyruvate <=> 1-Deoxy-D-xylulose 5-phosphate. Pyruvate + D-Glyceraldehyde 3-phosphate <=> 1-Deoxy-D-xylulose 5-phosphate + CO2 (R05636, EC 2.2.1.7). Catalysed by 1-deoxy-D-xylulose-5-phosphate synthase: Vapar_1571.
2. 1-Deoxy-D-xylulose 5-phosphate <=> 2-C-Methyl-D-erythritol 4-phosphate. 2-C-Methyl-D-erythritol 4-phosphate + NADP+ <=> 1-Deoxy-D-xylulose 5-phosphate + NADPH + H+ (R05688, EC 1.1.1.267). Catalysed by 1-deoxy-D-xylulose-5-phosphate reductoisomerase: Vapar_2605.
3. 2-C-Methyl-D-erythritol 4-phosphate <=> 4-(Cytidine 5'-diphospho)-2-C-methyl-D-erythritol. 2-C-Methyl-D-erythritol 4-phosphate + CTP <=> 4-(Cytidine 5'-diphospho)-2-C-methyl-D-erythritol + Diphosphate (R05633, EC 2.7.7.60). Catalysed by 2-C-methyl-D-erythritol 4-phosphate cytidylyltransferase: Vapar_2579.
4. 4-(Cytidine 5'-diphospho)-2-C-methyl-D-erythritol <=> 2-Phospho-4-(cytidine 5'-diphospho)-2-C-methyl-D-erythritol. 4-(Cytidine 5'-diphospho)-2-C-methyl-D-erythritol + ATP <=> 2-Phospho-4-(cytidine 5'-diphospho)-2-C-methyl-D-erythritol + ADP (R05634, EC 2.7.1.148). Catalysed by 4-diphosphocytidyl-2-C-methyl-D-erythritol kinase: Vapar_4344.
5. 2-Phospho-4-(cytidine 5'-diphospho)-2-C-methyl-D-erythritol <=> 2-C-Methyl-D-erythritol 2,4-cyclodiphosphate. 2-Phospho-4-(cytidine 5'-diphospho)-2-C-methyl-D-erythritol <=> 2-C-Methyl-D-erythritol 2,4-cyclodiphosphate + CMP (R05637, EC 4.6.1.12). Catalysed by 2-C-methyl-D-erythritol 2,4-cyclodiphosphate synthase: Vapar_2580.
6. 2-C-Methyl-D-erythritol 2,4-cyclodiphosphate <=> 1-Hydroxy-2-methyl-2-butenyl 4-diphosphate. 2-C-Methyl-D-erythritol 2,4-cyclodiphosphate + 2 Reduced ferredoxin <=> 1-Hydroxy-2-methyl-2-butenyl 4-diphosphate + H2O + 2 Oxidized ferredoxin (R08689, EC 1.17.7.1). Catalysed by (E)-4-hydroxy-3-methylbut-2-enyl-diphosphate synthase: Vapar_2187. Alternatively: 1-Hydroxy-2-methyl-2-butenyl 4-diphosphate + H2O + Oxidized flavodoxin <=> 2-C-Methyl-D-erythritol 2,4-cyclodiphosphate + Reduced flavodoxin (R10859, EC 1.17.7.3). Catalysed by (E)-4-hydroxy-3-methylbut-2-enyl-diphosphate synthase: Vapar_2187.
7. 1-Hydroxy-2-methyl-2-butenyl 4-diphosphate <=> Isopentenyl diphosphate. 1-Hydroxy-2-methyl-2-butenyl 4-diphosphate + 2 Reduced ferredoxin + 2 H+ <=> Isopentenyl diphosphate + 2 Oxidized ferredoxin + H2O (R05884, EC 1.17.7.4). Catalysed by 4-hydroxy-3-methylbut-2-en-1-yl diphosphate reductase: Vapar_4031.
8. Isopentenyl diphosphate <=> Dimethylallyl diphosphate. Reaction R01123. No gene is listed for this step.

## Reaction sequence 74 (genes listed for only part of it)
1. Uroporphyrinogen III <=> Precorrin 2. Reaction R03194 (Vapar_2847, Vapar_3532, Vapar_1376), as in step 1 of reaction sequence 67.
2. Precorrin 2 <=> Precorrin 3A. S-Adenosyl-L-methionine + Precorrin 2 <=> S-Adenosyl-L-homocysteine + Precorrin 3A + H+ (R03948, EC 2.1.1.130). Catalysed by precorrin-2/cobalt-factor-2 C20-methyltransferase: Vapar_1019.
3. Precorrin 3A <=> Precorrin 3B. Reaction R05217. No gene is listed for this step.
4. Precorrin 3B <=> Precorrin 4. S-Adenosyl-L-methionine + Precorrin 3B <=> S-Adenosyl-L-homocysteine + Precorrin 4 (R05180, EC 2.1.1.131). Catalysed by precorrin-3B C17-methyltransferase / cobalt-factor III methyltransferase: Vapar_1014.
5. Precorrin 4 <=> Precorrin 5. S-Adenosyl-L-methionine + Precorrin 4 <=> S-Adenosyl-L-homocysteine + Precorrin 5 (R05181, EC 2.1.1.133). Catalysed by precorrin-4/cobalt-precorrin-4 C11-methyltransferase: Vapar_1024.
6. Precorrin 5 <=> Precorrin 6X. Reaction R05219. No gene is listed for this step.
7. Precorrin 6X <=> Precorrin 6Y. Reaction R05150. No gene is listed for this step.
8. Precorrin 6Y <=> Precorrin 8X. 2 S-Adenosyl-L-methionine + Precorrin 6Y <=> 2 S-Adenosyl-L-homocysteine + Precorrin 8X + CO2 (R05149, EC 2.1.1.132). Catalysed by precorrin-6B C5,15-methyltransferase / cobalt-precorrin-6B C5,C15-methyltransferase: Vapar_1020.
9. Precorrin 8X <=> Hydrogenobyrinate (R05177, EC 5.4.99.61). Catalysed by precorrin-8X/cobalt-precorrin-8 methylmutase: Vapar_1022.
10. Hydrogenobyrinate <=> Hydrogenobyrinate a,c diamide. Hydrogenobyrinate + 2 L-Glutamine + 2 ATP + 2 H2O <=> Hydrogenobyrinate a,c diamide + 2 Orthophosphate + 2 L-Glutamate + 2 ADP (R05224, EC 6.3.5.9). Catalysed by cobyrinic acid a,c-diamide synthase: Vapar_2548.
11. Hydrogenobyrinate a,c diamide <=> Cob(II)yrinate a,c diamide. Hydrogenobyrinate a,c diamide + Cobalt ion + ATP + H2O <=> Cob(II)yrinate a,c diamide + Orthophosphate + ADP + H+ (R05227, EC 6.6.1.2). Catalysed by cobaltochelatase CobS: Vapar_3827; cobaltochelatase CobT: Vapar_3828.

## Reaction sequence 75 (genes listed for only part of it)
1. L-Methionine <=> S-Adenosyl-L-methionine. Orthophosphate + Diphosphate + S-Adenosyl-L-methionine <=> ATP + L-Methionine + H2O (R00177, EC 2.5.1.6). Catalysed by S-adenosylmethionine synthetase: Vapar_1126.
2. S-Adenosyl-L-methionine <=> S-Adenosylmethioninamine. S-Adenosyl-L-methionine + H+ <=> S-Adenosylmethioninamine + CO2 (R00178, EC 4.1.1.50). Catalysed by S-adenosylmethionine decarboxylase: Vapar_5260.
3. S-Adenosylmethioninamine <=> 5'-Methylthioadenosine. S-Adenosylmethioninamine + Putrescine <=> 5'-Methylthioadenosine + Spermidine (R01920, EC 2.5.1.16). Catalysed by spermidine synthase: Vapar_5266.
4. 5'-Methylthioadenosine <=> 5-Methylthio-D-ribose. 5'-Methylthioadenosine + H2O <=> Adenine + 5-Methylthio-D-ribose (R01401, EC 3.2.2.9). Catalysed by adenosylhomocysteine nucleosidase: Vapar_0400, Vapar_2659.
5. 5-Methylthio-D-ribose <=> S-Methyl-5-thio-D-ribose 1-phosphate. Reaction R04143. No gene is listed for this step.
  Alternative to steps 4-5: 5'-Methylthioadenosine <=> S-Methyl-5-thio-D-ribose 1-phosphate. 5'-Methylthioadenosine + Orthophosphate <=> Adenine + S-Methyl-5-thio-D-ribose 1-phosphate (R01402, EC 2.4.2.28). Catalysed by purine-nucleoside/S-methyl-5'-thioadenosine phosphorylase / adenosine deaminase: Vapar_2020.
6. S-Methyl-5-thio-D-ribose 1-phosphate <=> S-Methyl-5-thio-D-ribulose 1-phosphate. Reaction R04420. No gene is listed for this step.
7. S-Methyl-5-thio-D-ribulose 1-phosphate <=> 2,3-Diketo-5-methylthiopentyl-1-phosphate. Reaction R07392. No gene is listed for this step.
8. 2,3-Diketo-5-methylthiopentyl-1-phosphate <=> 2-Hydroxy-3-keto-5-methylthiopentenyl-1-phosphate. Reaction R07393. No gene is listed for this step.
9. 2-Hydroxy-3-keto-5-methylthiopentenyl-1-phosphate <=> 1,2-Dihydroxy-5-(methylthio)pent-1-en-3-one. Reaction R07394. No gene is listed for this step.
10. 1,2-Dihydroxy-5-(methylthio)pent-1-en-3-one <=> 4-Methylthio-2-oxobutanoic acid. 1,2-Dihydroxy-5-(methylthio)pent-1-en-3-one + Oxygen <=> 4-Methylthio-2-oxobutanoic acid + Formate (R07364, EC 1.13.11.54). Catalysed by 1,2-dihydroxy-3-keto-5-methylthiopentene dioxygenase: Vapar_3785.
11. 4-Methylthio-2-oxobutanoic acid <=> L-Methionine. 4-Methylthio-2-oxobutanoic acid + L-Glutamate <=> L-Methionine + 2-Oxoglutarate (R07396, EC 2.6.1.57). Catalysed by aromatic-amino-acid transaminase: Vapar_2139.

## Reaction sequence 76 (genes listed for only part of it)
1. L-Lysine <=> 5-Aminopentanamide. Reaction R00449. No gene is listed for this step.
2. 5-Aminopentanamide <=> 5-Aminopentanoate. Reaction R02273. No gene is listed for this step.
3. 5-Aminopentanoate <=> 5-Oxopentanoate. 5-Aminopentanoate + 2-Oxoglutarate <=> 5-Oxopentanoate + L-Glutamate (R02274, EC 2.6.1.48). Catalysed by 4-aminobutyrate aminotransferase / (S)-3-amino-2-methylpropionate transaminase / 5-aminovalerate transaminase: Vapar_4695.
4. 5-Oxopentanoate <=> Glutarate. 5-Oxopentanoate + NAD+ + H2O <=> Glutarate + NADH + H+ (R02401, EC 1.2.1.20). Catalysed by succinate-semialdehyde dehydrogenase / glutarate-semialdehyde dehydrogenase: Vapar_1951, Vapar_3920, Vapar_4701, Vapar_5639, Vapar_6328.
5. Glutarate + 2-Oxoglutarate <=> (S)-2-Hydroxyglutarate + Succinate. Reaction R12216. No gene is listed for this step.
6. (S)-2-Hydroxyglutarate <=> 2-Oxoglutarate. Reaction R12217. No gene is listed for this step.
7. From the product of step 4: Glutarate <=> Glutaryl-CoA. Glutarate + Succinyl-CoA <=> Glutaryl-CoA + Succinate (R13035, EC 2.8.3.-). Catalysed by glutaryl-CoA transferase: Vapar_0119, Vapar_5877, Vapar_6156.
8. Glutaryl-CoA <=> Crotonoyl-CoA. Glutaryl-CoA + Electron-transferring flavoprotein <=> Crotonoyl-CoA + Reduced electron-transferring flavoprotein + CO2 (R02488, EC 1.3.8.6). Catalysed by glutaryl-CoA dehydrogenase: Vapar_0118.
9. Crotonoyl-CoA <=> (S)-3-Hydroxybutanoyl-CoA. Reaction R03026 (Vapar_4646, Vapar_5874), as in step 26 of reaction sequence 2.
10. (S)-3-Hydroxybutanoyl-CoA <=> Acetoacetyl-CoA. Reaction R01975 (Vapar_5874, Vapar_0812, Vapar_0844, Vapar_2925), as in step 27 of reaction sequence 2.
11. Acetoacetyl-CoA <=> Acetyl-CoA. Reaction R00238 (Vapar_0445, Vapar_0843, Vapar_1841, Vapar_2023, Vapar_2923, Vapar_4732, Vapar_5341, Vapar_5357, Vapar_5670, Vapar_5873, Vapar_0814, Vapar_3455), as in step 28 of reaction sequence 2.

## Reaction sequence 77 (genes listed for only part of it)
1. L-Tryptophan <=> L-Formylkynurenine. L-Tryptophan + Oxygen <=> L-Formylkynurenine (R00678, EC 1.13.11.11). Catalysed by tryptophan 2,3-dioxygenase: Vapar_1447, Vapar_5416.
2. L-Formylkynurenine <=> L-Kynurenine. L-Formylkynurenine + H2O <=> Formate + L-Kynurenine (R01959, EC 3.5.1.9). Catalysed by arylformamidase: Vapar_1533; arylformamidase: Vapar_1449.
3. L-Kynurenine <=> 3-Hydroxy-L-kynurenine. Reaction R01960. No gene is listed for this step.
4. 3-Hydroxy-L-kynurenine <=> 3-Hydroxyanthranilate. 3-Hydroxy-L-kynurenine + H2O <=> 3-Hydroxyanthranilate + L-Alanine (R02668, EC 3.7.1.3). Catalysed by kynureninase: Vapar_1448.
5. 3-Hydroxyanthranilate <=> 2-Amino-3-carboxymuconate semialdehyde. Reaction R02665. No gene is listed for this step.
6. 2-Amino-3-carboxymuconate semialdehyde <=> Quinolinate. Quinolinate + H2O <=> 2-Amino-3-carboxymuconate semialdehyde (R04293). Non-enzymatic.
7. Quinolinate <=> Nicotinate D-ribonucleotide. Reaction R03348 (Vapar_4098), as in step 3 of reaction sequence 18.
8. Nicotinate D-ribonucleotide <=> Deamino-NAD+. Reaction R03005 (Vapar_2686, Vapar_6285), as in step 4 of reaction sequence 18.
9. Deamino-NAD+ <=> NAD+. Reaction R00189 (Vapar_0718), as in step 5 of reaction sequence 18. Alternatively: Reaction R00257 (Vapar_2360, Vapar_6284), as in step 5 of reaction sequence 18.

## Reaction sequence 78
1. L-Glutamine <=> Carbamoyl phosphate. 2 ATP + L-Glutamine + HCO3- + H2O <=> 2 ADP + Orthophosphate + L-Glutamate + Carbamoyl phosphate (R00575, EC 6.3.5.5). Catalysed by carbamoyl-phosphate synthase large subunit: Vapar_1935, Vapar_2617; carbamoyl-phosphate synthase small subunit: Vapar_2615.
2. Carbamoyl phosphate <=> N-Carbamoyl-L-aspartate. Carbamoyl phosphate + L-Aspartate <=> Orthophosphate + N-Carbamoyl-L-aspartate (R01397, EC 2.1.3.2). Catalysed by aspartate carbamoyltransferase catalytic subunit: Vapar_4614, Vapar_5513.
3. N-Carbamoyl-L-aspartate <=> (S)-Dihydroorotate. (S)-Dihydroorotate + H2O <=> N-Carbamoyl-L-aspartate (R01993, EC 3.5.2.3). Catalysed by dihydroorotase: Vapar_0854, Vapar_4613.
4. (S)-Dihydroorotate <=> Orotate. (S)-Dihydroorotate + Quinone <=> Orotate + Hydroquinone (R01868, EC 1.3.5.2). Catalysed by dihydroorotate dehydrogenase: Vapar_2155.
5. Orotate + 5-Phospho-alpha-D-ribose 1-diphosphate <=> Orotidine 5'-phosphate. Orotidine 5'-phosphate + Diphosphate <=> Orotate + 5-Phospho-alpha-D-ribose 1-diphosphate (R01870, EC 2.4.2.10). Catalysed by orotate phosphoribosyltransferase: Vapar_0278.
6. Orotidine 5'-phosphate <=> UMP. Orotidine 5'-phosphate <=> UMP + CO2 (R00965, EC 4.1.1.23). Catalysed by orotidine-5'-phosphate decarboxylase: Vapar_5082.

## Reaction sequence 79 (genes listed for only part of it)
1. Chorismate <=> 4-Hydroxybenzoate. 4-Hydroxybenzoate + Pyruvate <=> Chorismate (R01302, EC 4.1.3.40). Catalysed by chorismate lyase / 3-hydroxybenzoate synthase: Vapar_2681.
2. 4-Hydroxybenzoate + all-trans-Polyprenyl diphosphate <=> 4-Hydroxy-3-polyprenylbenzoate. all-trans-Polyprenyl diphosphate + 4-Hydroxybenzoate <=> 4-Hydroxy-3-polyprenylbenzoate + Diphosphate (R05000, EC 2.5.1.39). Catalysed by 4-hydroxybenzoate polyprenyltransferase: Vapar_5064.
3. 4-Hydroxy-3-polyprenylbenzoate <=> 2-Polyprenylphenol. Reaction R04985. No gene is listed for this step.
4. 2-Polyprenylphenol <=> 2-Polyprenyl-6-hydroxyphenol. Reaction R08768. No gene is listed for this step.
5. 2-Polyprenyl-6-hydroxyphenol <=> 2-Polyprenyl-6-methoxyphenol. 2-Polyprenyl-6-hydroxyphenol + S-Adenosyl-L-methionine <=> 2-Polyprenyl-6-methoxyphenol + S-Adenosyl-L-homocysteine (R08769, EC 2.1.1.222). Catalysed by 2-polyprenyl-6-hydroxyphenyl methylase / 3-demethylubiquinone-9 3-methyltransferase: Vapar_1622, Vapar_5736.
6. 2-Polyprenyl-6-methoxyphenol <=> 2-Methoxy-6-all-trans-polyprenyl-1,4-benzoquinol. Reaction R12658. No gene is listed for this step.
7. 2-Methoxy-6-all-trans-polyprenyl-1,4-benzoquinol <=> 5-Methoxy-2-methyl-3-(all-trans-polyprenyl)benzene-1,4-diol. S-Adenosyl-L-methionine + 2-Methoxy-6-all-trans-polyprenyl-1,4-benzoquinol <=> S-Adenosyl-L-homocysteine + 5-Methoxy-2-methyl-3-(all-trans-polyprenyl)benzene-1,4-diol (R09737, EC 2.1.1.201). Catalysed by demethylmenaquinone methyltransferase / 2-methoxy-6-polyprenyl-1,4-benzoquinol methylase: Vapar_2682, Vapar_4129.
8. 5-Methoxy-2-methyl-3-(all-trans-polyprenyl)benzene-1,4-diol <=> 3-Demethylubiquinol. 5-Methoxy-2-methyl-3-(all-trans-polyprenyl)benzene-1,4-diol + Reduced acceptor + Oxygen <=> 3-Demethylubiquinol + Acceptor + H2O (R12067, EC 1.14.99.60). Catalysed by 3-demethoxyubiquinol 3-hydroxylase: Vapar_1087.
9. 3-Demethylubiquinol <=> Ubiquinol. S-Adenosyl-L-methionine + 3-Demethylubiquinol <=> S-Adenosyl-L-homocysteine + Ubiquinol (R12657, EC 2.1.1.64). Catalysed by 2-polyprenyl-6-hydroxyphenyl methylase / 3-demethylubiquinone-9 3-methyltransferase: Vapar_1622, Vapar_5736.

## Reaction sequence 80 (genes listed for only part of it)
1. Sulfur-carrier protein <=> Adenylyl-[sulfur-carrier protein]. Reaction R07459. No gene is listed for this step.
2. Adenylyl-[sulfur-carrier protein] <=> Thiocarboxy-[sulfur-carrier protein]. Reaction R07461. No gene is listed for this step.
3. New starting compound: Glycine <=> Iminoglycine. Glycine + Oxygen <=> Iminoglycine + Hydrogen peroxide (R07463, EC 1.4.3.19). Catalysed by glycine oxidase: Vapar_2398.
4. 1-Deoxy-D-xylulose 5-phosphate + Iminoglycine + Thiocarboxy-[sulfur-carrier protein] <=> 2-[(2R,5Z)-2-Carboxy-4-methylthiazol-5(2H)-ylidene]ethyl phosphate. 1-Deoxy-D-xylulose 5-phosphate + Iminoglycine + Thiocarboxy-[sulfur-carrier protein] <=> 2-[(2R,5Z)-2-Carboxy-4-methylthiazol-5(2H)-ylidene]ethyl phosphate + Sulfur-carrier protein + 2 H2O (R10247, EC 2.8.1.10). Catalysed by thiazole synthase: Vapar_2396.
5. 2-[(2R,5Z)-2-Carboxy-4-methylthiazol-5(2H)-ylidene]ethyl phosphate <=> 2-(2-Carboxy-4-methylthiazol-5-yl)ethyl phosphate. Reaction R09977. No gene is listed for this step.
6. New starting compound: Aminoimidazole ribotide <=> 4-Amino-2-methyl-5-(phosphooxymethyl)pyrimidine. Aminoimidazole ribotide + S-Adenosyl-L-methionine <=> 4-Amino-2-methyl-5-(phosphooxymethyl)pyrimidine + 5'-Deoxyadenosine + L-Methionine + Formate + CO (R03472, EC 4.1.99.17). Catalysed by phosphomethylpyrimidine synthase: Vapar_4728.
7. 4-Amino-2-methyl-5-(phosphooxymethyl)pyrimidine <=> 4-Amino-5-hydroxymethyl-2-methylpyrimidine diphosphate. ATP + 4-Amino-2-methyl-5-(phosphooxymethyl)pyrimidine <=> ADP + 4-Amino-5-hydroxymethyl-2-methylpyrimidine diphosphate (R04509, EC 2.7.4.7). Catalysed by hydroxymethylpyrimidine/phosphomethylpyrimidine kinase: Vapar_2399, Vapar_4628.
8. 4-Amino-5-hydroxymethyl-2-methylpyrimidine diphosphate + 2-(2-Carboxy-4-methylthiazol-5-yl)ethyl phosphate <=> Thiamin monophosphate. 4-Amino-5-hydroxymethyl-2-methylpyrimidine diphosphate + 2-(2-Carboxy-4-methylthiazol-5-yl)ethyl phosphate <=> Thiamin monophosphate + Diphosphate + CO2 (R10712, EC 2.5.1.3). Catalysed by thiamine-phosphate pyrophosphorylase: Vapar_2395.
9. Thiamin monophosphate <=> Thiamin diphosphate. ATP + Thiamin monophosphate <=> ADP + Thiamin diphosphate (R00617, EC 2.7.4.16). Catalysed by thiamine-monophosphate kinase: Vapar_0487.

## Reaction sequence 81 (genes listed for only part of it)
1. D-Erythrose 4-phosphate <=> 4-Phospho-D-erythronate. Reaction R01825. No gene is listed for this step.
2. 4-Phospho-D-erythronate <=> 2-Oxo-3-hydroxy-4-phosphobutanoate. Reaction R04210. No gene is listed for this step.
3. 2-Oxo-3-hydroxy-4-phosphobutanoate <=> O-Phospho-4-hydroxy-L-threonine. O-Phospho-4-hydroxy-L-threonine + 2-Oxoglutarate <=> 2-Oxo-3-hydroxy-4-phosphobutanoate + L-Glutamate (R05085, EC 2.6.1.52). Catalysed by phosphoserine aminotransferase: Vapar_1618.
4. O-Phospho-4-hydroxy-L-threonine <=> 2-Amino-3-oxo-4-phosphonooxybutyrate. O-Phospho-4-hydroxy-L-threonine + NAD+ <=> 2-Amino-3-oxo-4-phosphonooxybutyrate + NADH + H+ (R05681, EC 1.1.1.262). Catalysed by 4-hydroxythreonine-4-phosphate dehydrogenase: Vapar_1105, Vapar_1186.
5. 2-Amino-3-oxo-4-phosphonooxybutyrate <=> 3-Amino-2-oxopropyl phosphate. 2-Amino-3-oxo-4-phosphonooxybutyrate <=> 3-Amino-2-oxopropyl phosphate + CO2 (R07406, EC 1.1.1.262). Catalysed by 4-hydroxythreonine-4-phosphate dehydrogenase: Vapar_1105, Vapar_1186.
6. 3-Amino-2-oxopropyl phosphate <=> Pyridoxine phosphate. 3-Amino-2-oxopropyl phosphate + 1-Deoxy-D-xylulose 5-phosphate <=> Pyridoxine phosphate + Orthophosphate + 2 H2O (R05838, EC 2.6.99.2). Catalysed by pyridoxine 5-phosphate synthase: Vapar_1405.
7. Pyridoxine phosphate <=> Pyridoxal phosphate. Pyridoxine phosphate + Oxygen <=> Hydrogen peroxide + Pyridoxal phosphate (R00278, EC 1.4.3.5). Catalysed by pyridoxamine 5'-phosphate oxidase: Vapar_3713.

## Reaction sequence 82 (genes listed for only part of it)
1. Xanthine <=> Urate. Reaction R02103 (Vapar_3812, Vapar_5488, Vapar_3811, Vapar_5489, Vapar_3907, Vapar_3906, Vapar_3810, Vapar_5490), as in step 7 of reaction sequence 27.
2. Urate <=> 5-Hydroxyisourate. Urate + NADH + H+ + Oxygen <=> 5-Hydroxyisourate + NAD+ + H2O (R09514, EC 1.14.13.113). Catalysed by FAD-dependent urate hydroxylase: Vapar_0417.
3. 5-Hydroxyisourate <=> 5-Hydroxy-2-oxo-4-ureido-2,5-dihydro-1H-imidazole-5-carboxylate. 5-Hydroxyisourate + H2O <=> 5-Hydroxy-2-oxo-4-ureido-2,5-dihydro-1H-imidazole-5-carboxylate (R06601, EC 3.5.2.17). Catalysed by 5-hydroxyisourate hydrolase: Vapar_3925, Vapar_5457, Vapar_5458.
4. 5-Hydroxy-2-oxo-4-ureido-2,5-dihydro-1H-imidazole-5-carboxylate <=> (S)-Allantoin. 5-Hydroxy-2-oxo-4-ureido-2,5-dihydro-1H-imidazole-5-carboxylate <=> (S)-Allantoin + CO2 (R06604, EC 4.1.1.97). Catalysed by 2-oxo-4-hydroxy-4-carboxy-5-ureidoimidazoline decarboxylase: Vapar_5459.
5. (S)-Allantoin <=> Allantoate. (S)-Allantoin + H2O <=> Allantoate (R02425, EC 3.5.2.5). Catalysed by allantoinase: Vapar_3927.
6. Allantoate <=> Urea. Reaction R02422. No gene is listed for this step.

## Reaction sequence 83 (genes listed for only part of it)
1. Nicotinate <=> 6-Hydroxynicotinate. Nicotinate + H2O + 2 Ferricytochrome <=> 6-Hydroxynicotinate + 2 Ferrocytochrome + 2 H+ (R09473, EC 1.17.2.1). Catalysed by nicotinate dehydrogenase subunit A: Vapar_0189; nicotinate dehydrogenase subunit B: Vapar_0190.
2. 6-Hydroxynicotinate <=> 2,5-Dihydroxypyridine. Reaction R08764. No gene is listed for this step.
3. 2,5-Dihydroxypyridine <=> N-Formylmaleamic acid. 2,5-Dihydroxypyridine + Oxygen <=> N-Formylmaleamic acid (R09125, EC 1.13.11.9). Catalysed by 2,5-dihydroxypyridine 5,6-dioxygenase: Vapar_4293.
4. N-Formylmaleamic acid <=> Maleamate. N-Formylmaleamic acid + H2O <=> Maleamate + Formate (R09126, EC 3.5.1.106). Catalysed by N-formylmaleamate deformylase: Vapar_4284.
5. Maleamate <=> Maleic acid. Maleic acid + Ammonia <=> Maleamate + H2O (R03540, EC 3.5.1.107). Catalysed by maleamate amidohydrolase: Vapar_4294.
6. Maleic acid <=> Fumarate (R01087, EC 5.2.1.1). Catalysed by maleate isomerase: Vapar_0652, Vapar_4278.

## Reaction sequence 84 (genes listed for only part of it)
1. Oxaloacetate + Propanoyl-CoA <=> 2-Methylcitrate. Reaction R00931. No gene is listed for this step.
2. 2-Methylcitrate <=> 2-Methyl-trans-aconitate. Reaction R11263. No gene is listed for this step.
3. 2-Methyl-trans-aconitate <=> (Z)-But-2-ene-1,2,3-tricarboxylate. Reaction R11264. No gene is listed for this step.
4. (Z)-But-2-ene-1,2,3-tricarboxylate <=> (2S,3R)-3-Hydroxybutane-1,2,3-tricarboxylate. (2S,3R)-3-Hydroxybutane-1,2,3-tricarboxylate <=> (Z)-But-2-ene-1,2,3-tricarboxylate + H2O (R04425, EC 4.2.1.99). Catalysed by aconitate hydratase 2 / 2-methylisocitrate dehydratase: Vapar_1436.
5. (2S,3R)-3-Hydroxybutane-1,2,3-tricarboxylate <=> Succinate. (2S,3R)-3-Hydroxybutane-1,2,3-tricarboxylate <=> Pyruvate + Succinate (R00409, EC 4.1.3.30). Catalysed by isocitrate/methylisocitrate lyase: Vapar_1869.
6. Succinate <=> Fumarate. Reaction R02164 (Vapar_1428, Vapar_1427, Vapar_1430, Vapar_1429, Vapar_5615, Vapar_5618, Vapar_5617, Vapar_5616), as in step 8 of reaction sequence 3.
7. Fumarate <=> (S)-Malate. Reaction R01082 (Vapar_2518, Vapar_2522), as in step 9 of reaction sequence 3.
8. (S)-Malate <=> Oxaloacetate. Reaction R00342 (Vapar_1432), as in step 10 of reaction sequence 3.

## Reaction sequence 85 (genes listed for only part of it)
1. L-Glutamate <=> 4-Aminobutanoate. Reaction R00261. No gene is listed for this step.
2. 4-Aminobutanoate <=> Succinate semialdehyde. 4-Aminobutanoate + 2-Oxoglutarate <=> Succinate semialdehyde + L-Glutamate (R01648, EC 2.6.1.19). Catalysed by 4-aminobutyrate aminotransferase / (S)-3-amino-2-methylpropionate transaminase / 5-aminovalerate transaminase: Vapar_4695. Alternatively: 4-Aminobutanoate + Pyruvate <=> Succinate semialdehyde + L-Alanine (R10178, EC 2.6.1.96). Catalysed by 4-aminobutyrate---pyruvate transaminase: Vapar_5230, Vapar_5629.
3. Succinate semialdehyde <=> Succinate. Succinate semialdehyde + NAD+ + H2O <=> Succinate + NADH + H+ (R00713, EC 1.2.1.16). Catalysed by succinate-semialdehyde dehydrogenase / glutarate-semialdehyde dehydrogenase: Vapar_1951, Vapar_3920, Vapar_4701, Vapar_5639, Vapar_6328. Alternatively: Succinate semialdehyde + NADP+ + H2O <=> Succinate + NADPH + H+ (R00714, EC 1.2.1.16, 1.2.1.79). Catalysed by succinate-semialdehyde dehydrogenase / glutarate-semialdehyde dehydrogenase: Vapar_1951, Vapar_3920, Vapar_4701, Vapar_5639, Vapar_6328.

## Reaction sequence 86 (genes listed for only part of it)
1. Uracil <=> 5,6-Dihydrouracil. Reaction R00978 or R00977. No gene is listed for this step.
2. 5,6-Dihydrouracil <=> 3-Ureidopropionate. 5,6-Dihydrouracil + H2O <=> 3-Ureidopropionate (R02269, EC 3.5.2.2). Catalysed by dihydropyrimidinase: Vapar_4277, Vapar_5601, Vapar_6048.
3. 3-Ureidopropionate <=> beta-Alanine. 3-Ureidopropionate + H2O <=> beta-Alanine + CO2 + Ammonia (R00905, EC 3.5.1.6). Catalysed by beta-ureidopropionase / N-carbamoyl-L-amino-acid hydrolase: Vapar_1586, Vapar_3928.

This pathway is Metabolic pathways - Variovorax paradoxus S110.
KEGG pathway vap01100
